Vitamin B6 metabolism in Enterococcus faecium TX0133C
Subsystem of AGORA2 Enterococcus faecium TX0133C, a genome-scale metabolic model of Enterococcus faecium TX0133C, version 2.01. It holds 4 reactions and 4 genes.

reaction | equation | compartment | EC | gene rule | PMID
E4PD: Erythrose 4-phosphate dehydrogenase | D-Erythrose 4-phosphate + H2O + NAD+ <=> 4-Phospho-D-erythronate + 2 H+ + NADH | cytosol | 1.2.1.72 | 749525.3.2729.peg or 749525.3.383.peg | -
PERD: Erythronate 4-phosphate (4per) dehydrogenase | 4-Phospho-D-erythronate + NAD+ <=> H+ + NADH + 2-Oxo-3-hydroxy-4-phosphobutanoate | cytosol | 1.1.1.290 | 749525.3.874_4.peg | -
PLPS: Pyridoxine biosynthesis glutamine amidotransferase | Glyceraldehyde 3-phosphate + L-glutamine + D-ribulose 5-phosphate(2-) => L-glutamate + 3 H2O + H+ + phosphate + Pyridoxal 5-phosphate | cytosol | 2.4.2.- | - | -
PYDXK: Pyridoxal Kinase | ATP + Pyridoxal => ADP + H+ + Pyridoxal 5-phosphate | cytosol | 2.7.1.35 | 749525.3.2429_12.peg | -